A KEGG organism pathway
Organism: Shewanella sp. MTB7 (Prokaryotes > Bacteria > other Gammaproteobacteria > Shewanella)
Genes are placed on KEGG's reference pathway by orthology. The organism may not use every step.
Only part of this genome's gene assignments is listed here.

## Reactions
Acetyl-CoA <=> Acetoacetyl-CoA. 2 Acetyl-CoA <=> CoA + Acetoacetyl-CoA (R00238, EC 2.3.1.9). Catalysed by acetyl-CoA C-acetyltransferase: HWQ47_17230.
(S)-3-Hydroxy-3-methylglutaryl-CoA => Acetoacetate + Acetyl-CoA. (S)-3-Hydroxy-3-methylglutaryl-CoA <=> Acetyl-CoA + Acetoacetate (R01360, EC 4.1.3.4). Catalysed by hydroxymethylglutaryl-CoA lyase: HWQ47_18030.
4-Aminobutanoate <=> Succinate semialdehyde. 4-Aminobutanoate + 2-Oxoglutarate <=> Succinate semialdehyde + L-Glutamate (R01648, EC 2.6.1.19). Catalysed by 4-aminobutyrate aminotransferase / (S)-3-amino-2-methylpropionate transaminase / 5-aminovalerate transaminase: gabT (HWQ47_22465).
Succinate <=> Fumarate. Quinone + Succinate <=> Hydroquinone + Fumarate (R02164, EC 1.3.5.1). Catalysed by succinate dehydrogenase flavoprotein subunit: sdhA (HWQ47_16255); succinate dehydrogenase cytochrome b subunit: sdhC (HWQ47_16265); succinate dehydrogenase membrane anchor subunit: sdhD (HWQ47_16260).
Pyruvate => Acetyl-CoA. Acetyl-CoA + Formate <=> CoA + Pyruvate (R00212, EC 2.3.1.54). Catalysed by formate C-acetyltransferase: pflB (HWQ47_10615).
Pyruvate => (S)-2-Acetolactate. (S)-2-Acetolactate + CO2 <=> 2 Pyruvate (R00226, EC 2.2.1.6). Catalysed by acetolactate synthase I/III small subunit: ilvN (HWQ47_10890); acetolactate synthase II small subunit: ilvM (HWQ47_02780).
Butanal => Butanoyl-CoA. Butanal + CoA + NAD+ <=> Butanoyl-CoA + NADH + H+ (R01172, EC 1.2.1.10). Catalysed by acetaldehyde dehydrogenase / alcohol dehydrogenase: adhE (HWQ47_12680).
Crotonoyl-CoA <=> (S)-3-Hydroxybutanoyl-CoA. (S)-3-Hydroxybutanoyl-CoA <=> Crotonoyl-CoA + H2O (R03026, EC 4.2.1.17). Catalysed by 3-hydroxyacyl-CoA dehydrogenase / enoyl-CoA hydratase / 3-hydroxybutyryl-CoA epimerase: fadJ (HWQ47_10075); 3-hydroxyacyl-CoA dehydrogenase / enoyl-CoA hydratase / 3-hydroxybutyryl-CoA epimerase / enoyl-CoA isomerase: fadB (HWQ47_00160).
(S)-3-Hydroxybutanoyl-CoA <=> Acetoacetyl-CoA. (S)-3-Hydroxybutanoyl-CoA + NAD+ <=> Acetoacetyl-CoA + NADH + H+ (R01975, EC 1.1.1.35). Catalysed by 3-hydroxyacyl-CoA dehydrogenase / enoyl-CoA hydratase / 3-hydroxybutyryl-CoA epimerase: fadJ; 3-hydroxyacyl-CoA dehydrogenase / enoyl-CoA hydratase / 3-hydroxybutyryl-CoA epimerase / enoyl-CoA isomerase: fadB.
(S)-3-Hydroxybutanoyl-CoA <=> (R)-3-Hydroxybutanoyl-CoA (R03276, EC 5.1.2.3). Catalysed by 3-hydroxyacyl-CoA dehydrogenase / enoyl-CoA hydratase / 3-hydroxybutyryl-CoA epimerase: fadJ; 3-hydroxyacyl-CoA dehydrogenase / enoyl-CoA hydratase / 3-hydroxybutyryl-CoA epimerase / enoyl-CoA isomerase: fadB.

The pathway described above: Butanoate metabolism - Shewanella sp. MTB7
KEGG pathway shem00650
Class: Metabolism > Carbohydrate metabolism
